Pathway: Glycerophospholipid metabolism - Xanthomonas citri pv. citri mf20
KEGG pathway xcf00564
Organism: Xanthomonas citri pv. citri mf20 (Prokaryotes > Bacteria > other Gammaproteobacteria > Xanthomonas)
Projected from a reference pathway through KEGG orthologs, so not all of it need apply to this organism.
Class: Metabolism > Lipid metabolism

Phosphatidylethanolamine (PE) biosynthesis, PA => PS => PE (module M00093, complete in this genome)
Step 1: Phosphatidate => CDP-diacylglycerol. CTP + Phosphatidate <=> Diphosphate + CDP-diacylglycerol (R01799, EC 2.7.7.41). Catalysed by phosphatidate cytidylyltransferase: J172_00633, J172_01553.
Step 2: CDP-diacylglycerol => Phosphatidylserine. CDP-diacylglycerol + L-Serine <=> CMP + Phosphatidylserine (R01800, EC 2.7.8.8). Catalysed by CDP-diacylglycerol---serine O-phosphatidyltransferase: J172_03740, J172_02196.
Step 3: Phosphatidylserine => Phosphatidylethanolamine. Phosphatidylserine <=> Phosphatidylethanolamine + CO2 (R02055, EC 4.1.1.65). Catalysed by phosphatidylserine decarboxylase: J172_02901.

Further reactions
1,2-Diacyl-sn-glycerol => Phosphatidate. ATP + 1,2-Diacyl-sn-glycerol <=> ADP + Phosphatidate (R02240, EC 2.7.1.107). Catalysed by diacylglycerol kinase (ATP): J172_00955.
Phosphatidylcholine => Choline phosphate + 1,2-Diacyl-sn-glycerol. Phosphatidylcholine + H2O <=> 1,2-Diacyl-sn-glycerol + Choline phosphate (R01312, EC 3.1.4.3). Catalysed by phospholipase C: J172_03333, J172_01141.
Phosphatidylcholine => 1-Acyl-sn-glycero-3-phosphocholine. Phosphatidylcholine + H2O <=> 1-Acyl-sn-glycero-3-phosphocholine + Fatty acid (R01315, EC 3.1.1.4). Catalysed by phospholipase A1/A2: J172_01601.
Phosphatidylcholine => 2-Acyl-sn-glycero-3-phosphocholine. Phosphatidylcholine + H2O <=> 2-Acyl-sn-glycero-3-phosphocholine + Fatty acid (R01316, EC 3.1.1.32). Catalysed by phospholipase A1/A2: J172_01601.
sn-Glycero-3-phosphocholine => sn-Glycerol 3-phosphate + Choline. sn-Glycero-3-phosphocholine + H2O <=> Choline + sn-Glycerol 3-phosphate (R01030, EC 3.1.4.46). Catalysed by glycerophosphoryl diester phosphodiesterase: J172_04541, J172_01272.
sn-Glycerol 3-phosphate <=> Glycerone phosphate. sn-Glycerol 3-phosphate + NAD+ <=> Glycerone phosphate + NADH + H+ (R00842, EC 1.1.1.94). Catalysed by glycerol-3-phosphate dehydrogenase (NAD(P)+): J172_00330.
1-Acyl-sn-glycerol 3-phosphate => Phosphatidate. Phosphatidate + CoA <=> 1-Acyl-sn-glycerol 3-phosphate + Acyl-CoA (R02241, EC 2.3.1.51). Catalysed by 1-acyl-sn-glycerol-3-phosphate acyltransferase: J172_04268.
sn-Glycerol 3-phosphate <=> Glycerone phosphate. sn-Glycerol 3-phosphate + NADP+ <=> Glycerone phosphate + NADPH + H+ (R00844, EC 1.1.1.94). Catalysed by glycerol-3-phosphate dehydrogenase (NAD(P)+): J172_00330.
sn-Glycerol 3-phosphate <=> Glycerone phosphate. sn-Glycerol 3-phosphate + FAD <=> Glycerone phosphate + FADH2 (R00848, EC 1.1.5.3). Catalysed by glycerol-3-phosphate dehydrogenase: J172_00473.
sn-Glycerol 3-phosphate => 1-Acyl-sn-glycerol 3-phosphate. sn-Glycerol 3-phosphate + Acyl-CoA <=> 1-Acyl-sn-glycerol 3-phosphate + CoA (R00851, EC 2.3.1.15). Catalysed by glycerol-3-phosphate O-acyltransferase: J172_04440.
Phosphatidylserine => 2-Acyl-sn-glycero-3-phosphoserine. Phosphatidylserine + H2O <=> 2-Acyl-sn-glycero-3-phosphoserine + Fatty acid (R04034, EC 3.1.1.32). Catalysed by phospholipase A1/A2: J172_01601.
Phosphatidylethanolamine => Ethanolamine phosphate + 1,2-Diacyl-sn-glycerol. Phosphatidylethanolamine + H2O <=> 1,2-Diacyl-sn-glycerol + Ethanolamine phosphate (R02052, EC 3.1.4.3). Catalysed by phospholipase C: J172_03333, J172_01141.
Ethanolamine <=> Acetaldehyde. Ethanolamine <=> Acetaldehyde + Ammonia (R00749, EC 4.3.1.7). Catalysed by ethanolamine ammonia-lyase large subunit: J172_02527; ethanolamine ammonia-lyase small subunit: J172_02528.
Phosphatidylethanolamine => 1-Acyl-sn-glycero-3-phosphoethanolamine. Phosphatidylethanolamine + H2O <=> 1-Acyl-sn-glycero-3-phosphoethanolamine + Fatty acid (R02053, EC 3.1.1.4). Catalysed by phospholipase A1/A2: J172_01601.
sn-Glycero-3-phosphoethanolamine => Ethanolamine + sn-Glycerol 3-phosphate. sn-Glycero-3-phosphoethanolamine + H2O <=> Ethanolamine + sn-Glycerol 3-phosphate (R01470, EC 3.1.4.46). Catalysed by glycerophosphoryl diester phosphodiesterase: J172_04541, J172_01272.
Phosphatidylethanolamine => 2-Acyl-sn-glycero-3-phosphoethanolamine. Phosphatidylethanolamine + H2O <=> 2-Acyl-sn-glycero-3-phosphoethanolamine + Fatty acid (R02054, EC 3.1.1.32). Catalysed by phospholipase A1/A2: J172_01601.
CDP-diacylglycerol => Phosphatidylglycerophosphate. CDP-diacylglycerol + sn-Glycerol 3-phosphate <=> CMP + Phosphatidylglycerophosphate (R01801, EC 2.7.8.5). Catalysed by CDP-diacylglycerol---glycerol-3-phosphate 3-phosphatidyltransferase: J172_02244.
Phosphatidylglycerophosphate => Phosphatidylglycerol. Phosphatidylglycerophosphate + H2O <=> Phosphatidylglycerol + Orthophosphate (R02029, EC 3.1.3.27). Catalysed by phosphatidylglycerophosphatase C: J172_00596.
Phosphatidylglycerol => 1,2-Diacyl-sn-glycerol + 1,2-Diacyl-sn-glycerol. Phosphatidylglycerol + H2O <=> 1,2-Diacyl-sn-glycerol + sn-Glycerol 3-phosphate (R02027, EC 3.1.4.3). Catalysed by phospholipase C: J172_03333, J172_01141.
Phosphatidylglycerol => Cardiolipin. 2 Phosphatidylglycerol <=> Cardiolipin + Glycerol (R07390, EC 2.7.8.-). Catalysed by cardiolipin synthase A/B: J172_04483, J172_04321, J172_00118.
Phosphatidylglycerol => Cardiolipin. Phosphatidylglycerol + Phosphatidylethanolamine <=> Cardiolipin + Ethanolamine (R11062, EC 2.7.8.-). Catalysed by cardiolipin synthase C: J172_03045.

Compounds on the reference map, across all species
Acyl-CoA; L-Serine; Acetaldehyde; sn-Glycerol 3-phosphate; Glycerone phosphate; Choline; Phosphatidylcholine; Ethanolamine; CDP-diacylglycerol; CDP-choline; Phosphatidylglycerol; Ethanolamine phosphate; Phosphatidylethanolamine; Phosphatidate; CDP-glycerol; CDP-ethanolamine; Choline phosphate; sn-Glycerol 1-phosphate; 1,2-Diacyl-sn-glycerol; sn-Glycero-3-phosphocholine; 1-Acyl-sn-glycerol 3-phosphate; 1-Phosphatidyl-D-myo-inositol; N-Methylethanolamine phosphate; sn-Glycero-3-phosphoethanolamine; Phosphatidyl-N-methylethanolamine; Acetylcholine; Phosphatidylserine; Acylglycerone phosphate; 1-Acylglycerophosphoinositol; L-Serine-phosphoethanolamine; Phosphatidylglycerophosphate; 2-Acyl-sn-glycerol 3-phosphate; 1-Acyl-sn-glycero-3-phosphocholine; 2-Acyl-sn-glycero-3-phosphocholine; Phosphatidyl-N-dimethylethanolamine; 1-Acyl-sn-glycero-3-phosphoethanolamine; 3-(O-Geranylgeranyl)-sn-glycerol 1-phosphate; 2,3-Bis-(O-geranylgeranyl)-sn-glycerol 1-phosphate; 2-Acyl-sn-glycero-3-phosphoethanolamine; 2-Acyl-sn-glycero-3-phosphoserine; Aminoacyl-phosphatidylglycerol; Cardiolipin; Triethanolamine; Diethanolamine; Phosphodimethylethanolamine; CDP-2,3-bis-(O-geranylgeranyl)-sn-glycerol; 1-Acyl-sn-glycero-3-phosphoserine; 1-Acyl-sn-glycero-3-phosphoglycerol; Monolysocardiolipin; Diacylglycerylhomoserine; Diacylglyceryl-N,N,N-trimethylhomoserine; 2,3-Bis-(O-geranylgeranyl)-sn-glycero-1-phospho-L-serine; 2,3-Bis-(O-phytanyl)-sn-glycerol 1-phosphate; Heptaprenylglyceryl phosphate; Heptaprenylglycerol; Diacetylheptaprenylglycerol

Modules complete in this genome
Phosphatidylethanolamine (PE) biosynthesis, PA => PS => PE (M00093)

Related pathways
Glycolysis / Gluconeogenesis; Glycine, serine and threonine metabolism; Glycerolipid metabolism; Inositol phosphate metabolism; Ether lipid metabolism; Pyruvate metabolism
